One subsystem of Path2Models BMID000000140597, a genome-scale metabolic model of Treponema pallidum (strain Nichols): 10 reactions and 4 genes.
The model assigns no subsystems; reactions are grouped by the KEGG pathway of their KEGG reaction, so a group may be only a fragment of its pathway. Arrows are two-way because the pipeline did not curate directions.

- L-glutamine zwitterion + beta-D-fructofuranose 6-phosphate(2-) ⇌ 2-ammonio-2-deoxy-D-glucopyranose 6-phosphate(1-) + L-glutamate in the intracellular. L-glutamine:D-fructose-6-phosphate isomerase (deaminating) (EC 2.6.1.16), encoded by TP0861. KEGG R00768.
- oxaloacetate + L-glutamate ⇌ 2-oxoglutarate + L-aspartate(1-) in the intracellular. L-Aspartate:2-oxoglutarate aminotransferase (EC 2.6.1.1), encoded by TP0223. KEGG R00355.
- H(+) + 2-oxoglutarate + L-glutamine zwitterion + NADPH ⇌ NADP(+) + 2 L-glutamate in the intracellular. L-Glutamate:NADP+ oxidoreductase (transaminating) (EC 1.4.1.13), encoded by TP0735 or TP0223. KEGG R00114.
- H(+) + NADH(2-) + 2-oxoglutarate + L-glutamine zwitterion ⇌ NAD(+) + 2 L-glutamate in the intracellular. L-glutamate:NAD+ oxidoreductase (transaminating) (EC 1.4.1.14), encoded by TP0735 or TP0223. KEGG R00093.
- H2O + ATP + L-glutamine zwitterion + L-aspartate(1-) ⇌ H(+) + diphosphate(3-) + AMP + L-asparagine zwitterion + L-glutamate in the intracellular. L-aspartate:L-glutamine amido-ligase (AMP-forming) (EC 6.3.5.4), encoded by TP0556 or TP0735. KEGG R00578.
- H(+) + diphosphate(3-) + AMP + L-asparagine zwitterion ⇌ NH4(+) + ATP + L-aspartate(1-) in the intracellular. L-aspartate:ammonia ligase (AMP-forming) (EC 6.3.1.1, 6.3.5.4), encoded by TP0556. KEGG R00483.
- NH4(+) + L-aspartate(1-) ⇌ L-asparagine zwitterion + H2O in the intracellular. L-Asparagine amidohydrolase (EC 3.5.1.1, 3.5.1.38, 3.5.5.4), encoded by TP0556. KEGG R00485.
- H2O + NAD(+) + L-glutamate ⇌ H(+) + NADH(2-) + NH4(+) + 2-oxoglutarate in the intracellular. L-glutamate:NAD+ oxidoreductase (deaminating) (EC 1.4.1.2, 1.4.1.3, 1.4.1.4), encoded by TP0223 or TP0735. KEGG R00243.
- H2O + NADP(+) + L-glutamate ⇌ H(+) + NH4(+) + 2-oxoglutarate + NADPH in the intracellular. L-Glutamate:NADP+ oxidoreductase (deaminating) (EC 1.4.1.13, 1.4.1.2, 1.4.1.3, 1.4.1.4), encoded by TP0223 or TP0735. KEGG R00248.
- pyruvate + L-glutamate ⇌ 2-oxoglutarate + L-alanine zwitterion in the intracellular. L-Alanine:2-oxoglutarate aminotransferase (EC 2.6.1.2), encoded by TP0223. KEGG R00258.

Subsystem: Alanine, aspartate and glutamate metabolism